Results_151012_ethanol_0.25_iMM904_NADcorrected_1127_FTHFLm_YPEtoh_g_m_n_c (tlawrence3/Tasmanian-Devil): Oxidative Phosphorylation
Organism: Saccharomyces cerevisiae S288C
5 reactions and 22 genes.
The model file names no subsystems; reactions are grouped by the subsystem or pathway that their identifiers have in BiGG, VMH, KEGG or MetaCyc, so a group may be only a fragment of its pathway.

- Ubiquinol_6 → Ubiquinone_6 in the mitochondrion. Ubiquinol 6 cytochrome c reductase, encoded by ((COB and COR1 and QCR7 and RIP1 and QCR6 and QCR9 and QCR10 and QCR8 and CYT1 and QCR2) and CYC7) or ((COB and COR1 and QCR7 and RIP1 and QCR6 and QCR9 and QCR10 and QCR8 and CYT1 and QCR2) and CYC1).
- Formate [cytosol] + Ubiquinone_6 [mitochondrion] → CO2 [cytosol] + Ubiquinol_6 [mitochondrion]. Formate  dehydrogenase  cytosolicmitochondrial (EC 1.2.2.1), no gene assigned.
- Fumarate → Succinate in the mitochondrion. Fumarate reductase (EC 1.3.5.1), encoded by OSM1.
- Ubiquinone_6 → Ubiquinol_6 in the mitochondrion. NADH dehydrogenase  mitochondrial (EC 1.6.99.3), encoded by NDI1 or ACP1.
- Ubiquinone_6 ⇌ Ubiquinol_6 in the mitochondrion. Succinate dehydrogenase  ubiquinone 6   mitochondrial (EC 1.3.5.1), encoded by (SDH4 and SDH3 and SDH1 and SDH2) or (SDH3 and SDH1 and SDH2 and SHH4) or (SDH4 and SDH1 and SDH2 and SHH3) or (SDH4 and SDH9 and SDH3 and SDH2).

Genes: COB, COR1, QCR7, RIP1, QCR6, QCR9, QCR10, QCR8, CYT1, QCR2, CYC7, CYC1, OSM1, NDI1, ACP1, SDH4, SDH3, SDH1, SDH2, SHH4, SHH3, SDH9